Path2Models BMID000000141217: Thiamine metabolism
Organism: Comamonas testosteroni (strain CNB-2)
10 reactions and 9 genes.
The model assigns no subsystems; reactions are grouped by the KEGG pathway of their KEGG reaction, so a group may be only a fragment of its pathway. Arrows are two-way because the pipeline did not curate directions.

reaction | equation | compartment | EC | gene rule | PMID
Thiamin hydrolase | H2O + Thiamine ⇌ H(+) + 4-amino-5-hydroxymethyl-2-methylpyrimidine + 5-(2-hydroxyethyl)-4-methylthiazole | intracellular | 3.5.99.2 | CtCNB1_3611 | -
R03472 | 4-amino-5-hydroxymethyl-2-methylpyrimidine ⇌ 5-amino-1-(5-phosphonato-D-ribosyl)imidazol-3-ium | intracellular | - | CtCNB1_3480 | -
ATP:4-amino-5-hydroxymethyl-2-methylpyrimidine 5-phosphotransferase | H(+) + ADP + 4-amino-2-methyl-5-phosphonatomethylpyrimidine(2-) ⇌ ATP + 4-amino-5-hydroxymethyl-2-methylpyrimidine | intracellular | 2.7.1.49 | CtCNB1_2975 or CtCNB1_3991 | -
glycine oxidase | 2-iminoacetate ⇌ glycine | intracellular | 1.4.3.19 | CtCNB1_2976 | -
L-cysteine:[ThiI] sulfurtransferase | L-cysteine zwitterion + [Enzyme]-cysteine ⇌ L-alanine zwitterion + [Enzyme]-S-sulfanylcysteine | intracellular | 2.8.1.7 | CtCNB1_2733 | -
ATP:4-amino-2-methyl-5-phosphomethylpyrimidine phosphotransferase | 2-Methyl-4-amino-5-hydroxymethylpyrimidine diphosphate + ADP ⇌ ATP + 4-amino-2-methyl-5-phosphonatomethylpyrimidine(2-) | intracellular | 2.7.4.7 | CtCNB1_2975 or CtCNB1_3991 | -
2-methyl-4-amino-5-hydroxymethylpyrimidine-diphosphate:4-methyl-5-(2-phosphoethyl)-thiazole 2-methyl-4-aminopyridine-5-methenyltransferase | H(+) + 2-Methyl-4-amino-5-hydroxymethylpyrimidine diphosphate + 4-methyl-5-(2-phosphonatooxyethyl)thiazole(2-) ⇌ diphosphate(3-) + thiamine(1+) monophosphate(2-) | intracellular | 2.5.1.3 | CtCNB1_2979 | -
ATP:thiamin-phosphate phosphotransferase | ATP + thiamine(1+) monophosphate(2-) ⇌ ADP + Thiamine diphosphate | intracellular | 2.7.4.16 | CtCNB1_4475 | -
Thiamin diphosphate phosphohydrolase | H2O + Thiamine diphosphate ⇌ H(+) + thiamine(1+) monophosphate(2-) + phosphate | intracellular | 3.6.1.15 | CtCNB1_4475 | -
1-Deoxy-D-xylulose-5-phosphate pyruvate-lyase (carboxylating) | H(+) + pyruvate + D-glyceraldehyde 3-phosphate ⇌ CO(2) + 1-deoxy-D-xylulose 5-phosphate(2-) | intracellular | 2.2.1.7 | CtCNB1_3523 | -